Phosphatidylinositol signaling system in Saccharomyces cerevisiae S288C
Subsystem of GECKO model of TFA model of The Consensus Genome-Scale Metabolic Model of Yeast (SchubertP/DeleteriousGenes), a genome-scale metabolic model of Saccharomyces cerevisiae S288C. It holds 4 reactions and 1 gene.

1. 4PP-IP5 pyrophosphorylation to 4,5-PP2-IP4, EC 2.7.4.21
   4-diphospho-1D-myo-inositol pentakisphosphate + ATP + H+ + 2.12194 Inositol hexakisphosphate kinase 1 → 4,5-bis(diphospho)-1D-myo-inositol tetrakisphosphate + ADP  (cytoplasm)
   Genes: KCS1 [YDR017C]
   Evidence: PMID 17412958

2. 5-diphosphoinositol-1,2,3,4,6-pentakisphosphate synthase, EC 2.7.4.21
   ATP + myo-inositol hexakisphosphate + 1.15187 Inositol hexakisphosphate kinase 1 → 5-diphospho-1D-myo-inositol pentakisphosphate + ADP  (cytoplasm)
   Genes: KCS1 [YDR017C]
   Evidence: PMID 11956213
   KEGG R09087; MetaNetX MNXR101584

3. 6PP-IP5 pyrophosphorylation to 5,6-PP2-IP4, EC 2.7.4.21
   6-diphospho-1D-myo-inositol pentakisphosphate + ATP + H+ + 2.12194 Inositol hexakisphosphate kinase 1 → 5,6-bis(diphospho)-1D-myo-inositol tetrakisphosphate + ADP  (cytoplasm)
   Genes: KCS1 [YDR017C]
   Evidence: PMID 17412958

4. diphosphoinositol-1,3,4,6-tetrakisphosphate synthase, EC 2.7.4.21
   ATP + 2 H+ + myo-inositol 1,3,4,5,6-pentakisphosphate + 2 phosphate + 2.12194 Inositol hexakisphosphate kinase 1 → 5,6-bis(diphospho)-1D-myo-inositol tetrakisphosphate + ADP + 2 H2O  (cytoplasm)
   Genes: KCS1 [YDR017C]
   Evidence: PMID 11956213